# Cardiolipin Biosynthesis CL(i-12:0/a-13:0/16:0/24:0) (SMP0350484)

Organism: Homo sapiens
Category: Metabolite Pathway / Metabolic

## Summary
Cardiolipin (CL) is an important component of the inner mitochondrial membrane where it constitutes about 20% of the total lipid composition. It is essential for the optimal function of numerous enzymes that are involved in mitochondrial energy metabolism (Wikipedia). Cardiolipin biosynthesis occurs mainly in the mitochondria, but there also exists an alternative synthesis route for CDP-diacylglycerol that takes place in the endoplasmic reticulum. This second route may supplement this pathway. All membrane-localized enzymes are coloured dark green in the image. First, dihydroxyacetone phosphate (or glycerone phosphate) from glycolysis is used by the cytosolic enzyme glycerol-3-phosphate dehydrogenase [NAD(+)] to synthesize sn-glycerol 3-phosphate. Second, the mitochondrial outer membrane enzyme glycerol-3-phosphate acyltransferase esterifies an acyl-group to the sn-1 position of sn-glycerol 3-phosphate to form 1-acyl-sn-glycerol 3-phosphate (lysophosphatidic acid or LPA). Third, the enzyme 1-acyl-sn-glycerol-3-phosphate acyltransferase converts LPA into phosphatidic acid (PA or 1,2-diacyl-sn-glycerol 3-phosphate) by esterifying an acyl-group to the sn-2 position of the glycerol backbone. PA is then transferred to the inner mitochondrial membrane to continue cardiolipin synthesis. Fourth, magnesium-dependent phosphatidate cytidylyltransferase catalyzes the conversion of PA into CDP-diacylglycerol. Fifth, CDP-diacylglycerol--glycerol-3-phosphate 3-phosphatidyltransferase synthesizes phosphatidylglycerophosphate (PGP). Sixth, phosphatidylglycerophosphatase and protein-tyrosine phosphatase dephosphorylates PGP to form phosphatidylglycerol (PG). Last, cardiolipin synthase catalyzes the synthesis of cardiolipin by transferring a phosphatidyl group from a second CDP-diacylglycerol to PG. It requires a divalent metal cation cofactor.

## Reactions among these elements
1. Dihydroxyacetone phosphate + NADH => Glycerol 3-phosphate + NAD; enzyme: Glycerol-3-phosphate dehydrogenase [NAD(+)], cytoplasmic (GPD1)
2. Isododecanoyl-CoA + Glycerol 3-phosphate => Coenzyme A + LysoPA(i-12:0/0:0); enzyme: Glycerol-3-phosphate acyltransferase (GPAM)
3. LysoPA(i-12:0/0:0) + Anteisotridecanoyl-CoA => PA(i-12:0/a-13:0) + Coenzyme A; enzyme: 1-Acyl-sn-glycerol-3-phosphate acyltransferase epsilon (AGPAT5)
4. Cytidine triphosphate + PA(i-12:0/a-13:0) => Pyrophosphate + CDP-DG(i-12:0/a-13:0); enzyme: Phosphatidate cytidylyltransferase 2 (CDS2)
5. CDP-DG(i-12:0/a-13:0) + Glycerol 3-phosphate => PGP(i-12:0/a-13:0) + Cytidine monophosphate; enzyme: CDP-diacylglycerol--glycerol-3-phosphate 3-phosphatidyltransferase, mitochondrial (PGS1)

## Proteins
Glycerol-3-phosphate dehydrogenase [NAD(+)], cytoplasmic (GPD1, P21695); 1-Acyl-sn-glycerol-3-phosphate acyltransferase epsilon (AGPAT5, Q9NUQ2); Phosphatidate cytidylyltransferase 2 (CDS2, O95674); CDP-diacylglycerol--glycerol-3-phosphate 3-phosphatidyltransferase, mitochondrial (PGS1, Q32NB8); Phosphatidylglycerophosphatase and protein-tyrosine phosphatase 1 (PTPMT1, Q8WUK0); Cardiolipin synthase (CRLS1, Q9UJA2); Glycerol-3-phosphate acyltransferase

## Genes in the diagram
GPAM

## Metabolites
Anteisotridecanoyl-CoA; CDP-DG(16:0/24:0); CDP-DG(i-12:0/a-13:0); Coenzyme A; Cytidine monophosphate; Cytidine triphosphate; Dihydroxyacetone phosphate; Glycerol 3-phosphate; Hydrogen Ion; Isododecanoyl-CoA; LysoPA(i-12:0/0:0); NAD; NADH; PA(i-12:0/a-13:0); PG(16:0/16:0); PGP(i-12:0/a-13:0); Phosphate; Pyrophosphate; Water

## References
PMID 16678169, PMID 21173190, PMID 22409430, PMID 16460752, PMID 24549054, PMID 7772607, PMID 14702039, PMID 17974005